# Metabolic pathways - Thiomicrorhabdus lithotrophica (part 2 of 6)
KEGG pathway tlh01100
Organism: Thiomicrorhabdus lithotrophica (Prokaryotes > Bacteria > other Gammaproteobacteria > Thiomicrorhabdus)
Projected from a reference pathway through KEGG orthologs, so not all of it need apply to this organism.

Pimeloyl-ACP biosynthesis, BioC-BioH pathway, malonyl-ACP => pimeloyl-ACP (module M00572, complete in this genome)
(7) 3-Ketopimeloyl-[acp] methyl ester <=> 3-Hydroxypimeloyl-[acp] methyl ester. 3-Ketopimeloyl-[acp] methyl ester + NADPH + H+ <=> 3-Hydroxypimeloyl-[acp] methyl ester + NADP+ (R10120, EC 1.1.1.100). Catalysed by 3-oxoacyl-[acyl-carrier protein] reductase: fabG, NR989_10590.
(8) 3-Hydroxypimeloyl-[acp] methyl ester <=> Enoylpimeloyl-[acp] methyl ester. 3-Hydroxypimeloyl-[acp] methyl ester <=> Enoylpimeloyl-[acp] methyl ester + H2O (R10121, EC 4.2.1.59). Catalysed by 3-hydroxyacyl-[acyl-carrier-protein] dehydratase: fabZ.
(9) Enoylpimeloyl-[acp] methyl ester <=> Pimeloyl-[acyl-carrier protein] methyl ester. Enoylpimeloyl-[acp] methyl ester + NADPH + H+ <=> Pimeloyl-[acyl-carrier protein] methyl ester + NADP+ (R10122, EC 1.3.1.10). Catalysed by enoyl-[acyl-carrier protein] reductase I: NR989_05490.
(10) Pimeloyl-[acyl-carrier protein] methyl ester <=> Pimeloyl-[acyl-carrier protein]. Pimeloyl-[acyl-carrier protein] methyl ester + H2O <=> Pimeloyl-[acyl-carrier protein] + Methanol (R09725, EC 3.1.1.85). Catalysed by pimeloyl-[acyl-carrier protein] methyl ester esterase: bioH (NR989_00985).

Deoxyribonucleotide biosynthesis, ADP/GDP/CDP/UDP => dATP/dGTP/dCTP/dUTP (module M00053, complete in this genome)
(1) ADP <=> dADP. dADP + Thioredoxin disulfide + H2O <=> Thioredoxin + ADP (R02017, EC 1.17.4.1). Catalysed by ribonucleoside-diphosphate reductase alpha chain: nrdA (NR989_09645); ribonucleoside-diphosphate reductase beta chain: nrdB (NR989_09690).
(2) dADP <=> dATP. ATP + dADP <=> ADP + dATP (R01137, EC 2.7.4.6). Catalysed by nucleoside-diphosphate kinase: ndk (NR989_08210).
(3) New starting compound: GDP <=> dGDP. dGDP + Thioredoxin disulfide + H2O <=> GDP + Thioredoxin (R02019, EC 1.17.4.1). Catalysed by ribonucleoside-diphosphate reductase alpha chain: nrdA; ribonucleoside-diphosphate reductase beta chain: nrdB.
(4) dGDP <=> dGTP. ATP + dGDP <=> ADP + dGTP (R01857, EC 2.7.4.6). Catalysed by nucleoside-diphosphate kinase: ndk.
(5) New starting compound: CDP <=> dCDP. dCDP + Thioredoxin disulfide + H2O <=> Thioredoxin + CDP (R02024, EC 1.17.4.1). Catalysed by ribonucleoside-diphosphate reductase alpha chain: nrdA; ribonucleoside-diphosphate reductase beta chain: nrdB.
(6) dCDP <=> dCTP. ATP + dCDP <=> ADP + dCTP (R02326, EC 2.7.4.6). Catalysed by nucleoside-diphosphate kinase: ndk.
(7) New starting compound: UDP <=> dUDP. dUDP + Thioredoxin disulfide + H2O <=> Thioredoxin + UDP (R02018, EC 1.17.4.1). Catalysed by ribonucleoside-diphosphate reductase alpha chain: nrdA; ribonucleoside-diphosphate reductase beta chain: nrdB.
(8) dUDP <=> dUTP. ATP + dUDP <=> ADP + dUTP (R02331, EC 2.7.4.6). Catalysed by nucleoside-diphosphate kinase: ndk.

Siroheme biosynthesis, glutamyl-tRNA => siroheme (module M00846, complete in this genome)
(1) L-Glutamyl-tRNA(Glu) <=> (S)-4-Amino-5-oxopentanoate. Reaction R04109 (hemA), as in step 2 of module M00121.
(2) (S)-4-Amino-5-oxopentanoate <=> 5-Aminolevulinate. Reaction R02272 (hemL), as in step 3 of module M00121.
(3) 5-Aminolevulinate <=> Porphobilinogen. Reaction R00036 (hemB), as in step 4 of module M00121.
(4) Porphobilinogen <=> Hydroxymethylbilane. Reaction R00084 (hemC), as in step 5 of module M00121.
(5) Hydroxymethylbilane <=> Uroporphyrinogen III. Reaction R03165 (NR989_00695), as in step 6 of module M00121.
(6) Uroporphyrinogen III <=> Precorrin 2. 2 S-Adenosyl-L-methionine + Uroporphyrinogen III <=> 2 S-Adenosyl-L-homocysteine + Precorrin 2 (R03194, EC 2.1.1.107). Catalysed by uroporphyrin-III C-methyltransferase / precorrin-2 dehydrogenase / sirohydrochlorin ferrochelatase: cysG (NR989_05335).
(7) Precorrin 2 <=> Sirohydrochlorin. Precorrin 2 + NAD+ <=> Sirohydrochlorin + NADH + H+ (R03947, EC 1.3.1.76). Catalysed by uroporphyrin-III C-methyltransferase / precorrin-2 dehydrogenase / sirohydrochlorin ferrochelatase: cysG.
(8) Sirohydrochlorin <=> Siroheme. Siroheme + 2 H+ <=> Fe2+ + Sirohydrochlorin (R02864, EC 4.99.1.4). Catalysed by uroporphyrin-III C-methyltransferase / precorrin-2 dehydrogenase / sirohydrochlorin ferrochelatase: cysG.

PreQ1 biosynthesis, GTP => 7-Aminomethyl-7-deazaguanine (module M00988, complete in this genome)
(1) GTP <=> Formamidopyrimidine nucleoside triphosphate. GTP + H2O <=> Formamidopyrimidine nucleoside triphosphate (R00428, EC 3.5.4.16). Catalysed by GTP cyclohydrolase IB: folE2 (NR989_10115).
(2) Formamidopyrimidine nucleoside triphosphate <=> 2,5-Diaminopyrimidine nucleoside triphosphate. Formamidopyrimidine nucleoside triphosphate + H2O <=> 2,5-Diaminopyrimidine nucleoside triphosphate + Formate (R05046, EC 3.5.4.16). Catalysed by GTP cyclohydrolase IB: folE2.
(3) 2,5-Diaminopyrimidine nucleoside triphosphate <=> 2,5-Diamino-6-(5'-triphosphoryl-3',4'-trihydroxy-2'-oxopentyl)-amino-4-oxopyrimidine (R05048, EC 3.5.4.16). Catalysed by GTP cyclohydrolase IB: folE2.
(4) 2,5-Diamino-6-(5'-triphosphoryl-3',4'-trihydroxy-2'-oxopentyl)-amino-4-oxopyrimidine <=> 7,8-Dihydroneopterin 3'-triphosphate. 7,8-Dihydroneopterin 3'-triphosphate + H2O <=> 2,5-Diamino-6-(5'-triphosphoryl-3',4'-trihydroxy-2'-oxopentyl)-amino-4-oxopyrimidine (R04639, EC 3.5.4.16). Catalysed by GTP cyclohydrolase IB: folE2.
(5) 7,8-Dihydroneopterin 3'-triphosphate <=> 6-Carboxy-5,6,7,8-tetrahydropterin. 7,8-Dihydroneopterin 3'-triphosphate + H2O <=> 6-Carboxy-5,6,7,8-tetrahydropterin + Acetaldehyde + Triphosphate (R09959, EC 4.1.2.50). Catalysed by 6-pyruvoyltetrahydropterin/6-carboxytetrahydropterin synthase: queD (NR989_04475).
(6) 6-Carboxy-5,6,7,8-tetrahydropterin <=> 7-Carboxy-7-carbaguanine. 6-Carboxy-5,6,7,8-tetrahydropterin <=> 7-Carboxy-7-carbaguanine + Ammonia (R10002, EC 4.3.99.3). Catalysed by 7-carboxy-7-deazaguanine synthase: queE (NR989_07830).
(7) 7-Carboxy-7-carbaguanine <=> 7-Cyano-7-carbaguanine. 2 ATP + Ammonia + 7-Carboxy-7-carbaguanine <=> 2 AMP + 2 Diphosphate + 7-Cyano-7-carbaguanine (R09978, EC 6.3.4.20). Catalysed by 7-cyano-7-deazaguanine synthase: queC (NR989_06865).
(8) 7-Cyano-7-carbaguanine <=> 7-Aminomethyl-7-carbaguanine. 7-Aminomethyl-7-carbaguanine + 2 NADP+ <=> 7-Cyano-7-carbaguanine + 2 NADPH + 2 H+ (R07605, EC 1.7.1.13). Catalysed by 7-cyano-7-deazaguanine reductase: queF (NR989_11540).

Shikimate pathway, phosphoenolpyruvate + erythrose-4P => chorismate (module M00022, complete in this genome)
(1) Phosphoenolpyruvate + D-Erythrose 4-phosphate <=> 2-Dehydro-3-deoxy-D-arabino-heptonate 7-phosphate. Phosphoenolpyruvate + D-Erythrose 4-phosphate + H2O <=> 2-Dehydro-3-deoxy-D-arabino-heptonate 7-phosphate + Orthophosphate (R01826, EC 2.5.1.54). Catalysed by 3-deoxy-7-phosphoheptulonate synthase: NR989_06940.
(2) 2-Dehydro-3-deoxy-D-arabino-heptonate 7-phosphate <=> 3-Dehydroquinate. 2-Dehydro-3-deoxy-D-arabino-heptonate 7-phosphate <=> 3-Dehydroquinate + Orthophosphate (R03083, EC 4.2.3.4). Catalysed by 3-dehydroquinate synthase: aroB (NR989_11310).
(3) 3-Dehydroquinate <=> 3-Dehydroshikimate. 3-Dehydroquinate <=> 3-Dehydroshikimate + H2O (R03084, EC 4.2.1.10). Catalysed by 3-dehydroquinate dehydratase II: aroQ (NR989_09310).
(4) 3-Dehydroshikimate <=> Shikimate. Shikimate + NADP+ <=> 3-Dehydroshikimate + NADPH + H+ (R02413, EC 1.1.1.25). Catalysed by shikimate dehydrogenase: aroE (NR989_00805).
(5) Shikimate <=> Shikimate 3-phosphate. ATP + Shikimate <=> ADP + Shikimate 3-phosphate (R02412, EC 2.7.1.71). Catalysed by shikimate kinase: aroK (NR989_11315).
(6) Shikimate 3-phosphate <=> 5-O-(1-Carboxyvinyl)-3-phosphoshikimate. Phosphoenolpyruvate + Shikimate 3-phosphate <=> Orthophosphate + 5-O-(1-Carboxyvinyl)-3-phosphoshikimate (R03460, EC 2.5.1.19). Catalysed by 3-phosphoshikimate 1-carboxyvinyltransferase: aroA (NR989_05565).
(7) 5-O-(1-Carboxyvinyl)-3-phosphoshikimate <=> Chorismate. 5-O-(1-Carboxyvinyl)-3-phosphoshikimate <=> Chorismate + Orthophosphate (R01714, EC 4.2.3.5). Catalysed by chorismate synthase: aroC (NR989_07895).

Citrate cycle, first carbon oxidation, oxaloacetate => 2-oxoglutarate (module M00010, complete in this genome)
(1) Oxaloacetate + Acetyl-CoA <=> Citrate. Citrate + CoA <=> Acetyl-CoA + H2O + Oxaloacetate (R00351, EC 2.3.3.5). Catalysed by 2-methylcitrate synthase: NR989_02125.
(2) Citrate <=> Isocitrate. Citrate <=> cis-Aconitate + H2O (R01325, EC 4.2.1.3). Catalysed by aconitate hydratase 2 / 2-methylisocitrate dehydratase: NR989_05235. Then: Isocitrate <=> cis-Aconitate + H2O (R01900, EC 4.2.1.3). Catalysed by aconitate hydratase 2 / 2-methylisocitrate dehydratase: NR989_05235. Alternatively: Citrate <=> Isocitrate (R01324, EC 4.2.1.3). Catalysed by aconitate hydratase 2 / 2-methylisocitrate dehydratase: NR989_05235.
(3) Isocitrate <=> 2-Oxoglutarate. Isocitrate + NADP+ <=> Oxalosuccinate + NADPH + H+ (R01899, EC 1.1.1.42). Catalysed by isocitrate dehydrogenase: NR989_04925. Then: Oxalosuccinate <=> 2-Oxoglutarate + CO2 (R00268, EC 1.1.1.42). Catalysed by isocitrate dehydrogenase: NR989_04925. Alternatively: Isocitrate + NADP+ <=> 2-Oxoglutarate + CO2 + NADPH + H+ (R00267, EC 1.1.1.42). Catalysed by isocitrate dehydrogenase: NR989_04925.

UDP-MurNAc biosynthesis, Fru-6P => UDP-MurNAc (module M00995, complete in this genome)
(1) D-Fructose 6-phosphate <=> D-Glucosamine 6-phosphate. L-Glutamine + D-Fructose 6-phosphate <=> L-Glutamate + D-Glucosamine 6-phosphate (R00768, EC 2.6.1.16). Catalysed by glutamine---fructose-6-phosphate transaminase (isomerizing): glmS (NR989_02435).
(2) D-Glucosamine 6-phosphate <=> alpha-D-Glucosamine 1-phosphate. alpha-D-Glucosamine 1-phosphate <=> D-Glucosamine 6-phosphate (R02060, EC 5.4.2.10). Catalysed by phosphoglucosamine mutase: glmM (NR989_07730).
(3) alpha-D-Glucosamine 1-phosphate <=> N-Acetyl-alpha-D-glucosamine 1-phosphate. Acetyl-CoA + alpha-D-Glucosamine 1-phosphate <=> CoA + N-Acetyl-alpha-D-glucosamine 1-phosphate (R05332, EC 2.3.1.157). Catalysed by bifunctional UDP-N-acetylglucosamine pyrophosphorylase / glucosamine-1-phosphate N-acetyltransferase: glmU (NR989_11450).
(4) N-Acetyl-alpha-D-glucosamine 1-phosphate <=> UDP-N-acetyl-alpha-D-glucosamine. UTP + N-Acetyl-alpha-D-glucosamine 1-phosphate <=> Diphosphate + UDP-N-acetyl-alpha-D-glucosamine (R00416, EC 2.7.7.23). Catalysed by bifunctional UDP-N-acetylglucosamine pyrophosphorylase / glucosamine-1-phosphate N-acetyltransferase: glmU.
(5) UDP-N-acetyl-alpha-D-glucosamine <=> UDP-N-acetyl-3-(1-carboxyvinyl)-D-glucosamine. Phosphoenolpyruvate + UDP-N-acetyl-alpha-D-glucosamine <=> UDP-N-acetyl-3-(1-carboxyvinyl)-D-glucosamine + Orthophosphate (R00660, EC 2.5.1.7). Catalysed by UDP-N-acetylglucosamine 1-carboxyvinyltransferase: murA (NR989_02835).
(6) UDP-N-acetyl-3-(1-carboxyvinyl)-D-glucosamine <=> UDP-N-acetylmuramate. UDP-N-acetylmuramate + NAD+ <=> UDP-N-acetyl-3-(1-carboxyvinyl)-D-glucosamine + NADH + H+ (R03191, EC 1.3.1.98). Catalysed by UDP-N-acetylmuramate dehydrogenase: murB (NR989_06100). Alternatively: UDP-N-acetylmuramate + NADP+ <=> UDP-N-acetyl-3-(1-carboxyvinyl)-D-glucosamine + NADPH + H+ (R03192, EC 1.3.1.98). Catalysed by UDP-N-acetylmuramate dehydrogenase: murB.

Tryptophan biosynthesis, chorismate => tryptophan (module M00023, complete in this genome)
(1) Chorismate <=> Anthranilate. Chorismate + Ammonia <=> Anthranilate + Pyruvate + H2O (R00985, EC 4.1.3.27). Catalysed by anthranilate synthase component I: trpE (NR989_01645); anthranilate synthase component II: NR989_01650. Alternatively: Chorismate + L-Glutamine <=> Anthranilate + Pyruvate + L-Glutamate (R00986, EC 4.1.3.27). Catalysed by anthranilate synthase component I: trpE; anthranilate synthase component II: NR989_01650.
(2) Anthranilate <=> N-(5-Phospho-D-ribosyl)anthranilate. N-(5-Phospho-D-ribosyl)anthranilate + Diphosphate <=> Anthranilate + 5-Phospho-alpha-D-ribose 1-diphosphate (R01073, EC 2.4.2.18). Catalysed by anthranilate phosphoribosyltransferase: trpD (NR989_01655).
(3) N-(5-Phospho-D-ribosyl)anthranilate <=> 1-(2-Carboxyphenylamino)-1-deoxy-D-ribulose 5-phosphate (R03509, EC 5.3.1.24). Catalysed by phosphoribosylanthranilate isomerase: NR989_07790.
(4) 1-(2-Carboxyphenylamino)-1-deoxy-D-ribulose 5-phosphate <=> Indoleglycerol phosphate. 1-(2-Carboxyphenylamino)-1-deoxy-D-ribulose 5-phosphate <=> Indoleglycerol phosphate + CO2 + H2O (R03508, EC 4.1.1.48). Catalysed by indole-3-glycerol phosphate synthase: trpC (NR989_01665).
(5) Indoleglycerol phosphate <=> L-Tryptophan. L-Serine + Indoleglycerol phosphate <=> L-Tryptophan + D-Glyceraldehyde 3-phosphate + H2O (R02722, EC 4.2.1.20). Catalysed by tryptophan synthase alpha chain: trpA (NR989_07780); tryptophan synthase beta chain: trpB (NR989_03200), trpB (NR989_07425), trpB (NR989_07785).

Threonine biosynthesis, aspartate => homoserine => threonine (module M00018, complete in this genome)
(1) L-Aspartate <=> 4-Phospho-L-aspartate. Reaction R00480 (NR989_02035, NR989_03375), as in step 1 of module M00016.
(2) 4-Phospho-L-aspartate <=> L-Aspartate 4-semialdehyde. Reaction R02291 (NR989_07800), as in step 2 of module M00016.
(3) L-Aspartate 4-semialdehyde <=> L-Homoserine. L-Homoserine + NAD+ <=> L-Aspartate 4-semialdehyde + NADH + H+ (R01773, EC 1.1.1.3). Catalysed by homoserine dehydrogenase: NR989_05870. Alternatively: L-Homoserine + NADP+ <=> L-Aspartate 4-semialdehyde + NADPH + H+ (R01775, EC 1.1.1.3). Catalysed by homoserine dehydrogenase: NR989_05870.
(4) L-Homoserine <=> O-Phospho-L-homoserine. ATP + L-Homoserine <=> ADP + O-Phospho-L-homoserine (R01771, EC 2.7.1.39). Catalysed by homoserine kinase type II: NR989_00110.
(5) O-Phospho-L-homoserine <=> L-Threonine. O-Phospho-L-homoserine + H2O <=> L-Threonine + Orthophosphate (R01466, EC 4.2.3.1). Catalysed by threonine synthase: thrC (NR989_05860).

Pyrimidine deoxyribonucleotide biosynthesis, UDP => dTTP (module M00938, complete in this genome)
(1) UDP <=> dUDP. Reaction R02018 (nrdA, nrdB), as in step 7 of module M00053.
(2) dUDP <=> dUTP. Reaction R02331 (ndk), as in step 8 of module M00053.
(3) dUTP <=> dUMP. dUTP + H2O <=> dUMP + Diphosphate (R02100, EC 3.6.1.23). Catalysed by dUTP diphosphatase: dut (NR989_10235).
(4) dUMP <=> dTMP. dUMP + 5,10-Methylenetetrahydrofolate <=> Dihydrofolate + dTMP (R02101, EC 2.1.1.45). Catalysed by thymidylate synthase: NR989_08445.
(5) dTMP <=> dTDP. ATP + dTMP <=> ADP + dTDP (R02094, EC 2.7.4.9). Catalysed by dTMP kinase: tmk (NR989_04100).
(6) dTDP <=> dTTP. ATP + dTDP <=> ADP + dTTP (R02093, EC 2.7.4.6). Catalysed by nucleoside-diphosphate kinase: ndk.

Ornithine biosynthesis, glutamate => ornithine (module M00028, complete in this genome)
(1) L-Glutamate <=> N-Acetyl-L-glutamate. Acetyl-CoA + L-Glutamate <=> CoA + N-Acetyl-L-glutamate (R00259, EC 2.3.1.1). Catalysed by glutamate N-acetyltransferase / amino-acid N-acetyltransferase: argJ (NR989_08350); amino-acid N-acetyltransferase: argA (NR989_08305).
(2) N-Acetyl-L-glutamate <=> N-Acetyl-L-glutamate 5-phosphate. ATP + N-Acetyl-L-glutamate <=> ADP + N-Acetyl-L-glutamate 5-phosphate (R02649, EC 2.7.2.8). Catalysed by acetylglutamate kinase: argB (NR989_10220).
(3) N-Acetyl-L-glutamate 5-phosphate <=> N-Acetyl-L-glutamate 5-semialdehyde. N-Acetyl-L-glutamate 5-semialdehyde + Orthophosphate + NADP+ <=> N-Acetyl-L-glutamate 5-phosphate + NADPH + H+ (R03443, EC 1.2.1.38). Catalysed by N-acetyl-gamma-glutamyl-phosphate reductase: argC (NR989_02115).
(4) N-Acetyl-L-glutamate 5-semialdehyde <=> N-Acetylornithine. N-Acetylornithine + 2-Oxoglutarate <=> N-Acetyl-L-glutamate 5-semialdehyde + L-Glutamate (R02283, EC 2.6.1.11). Catalysed by acetylornithine/N-succinyldiaminopimelate aminotransferase: NR989_08965.
(5) N-Acetylornithine <=> L-Ornithine. N-Acetylornithine + L-Glutamate <=> L-Ornithine + N-Acetyl-L-glutamate (R02282, EC 2.3.1.35). Catalysed by glutamate N-acetyltransferase / amino-acid N-acetyltransferase: argJ.

Guanine ribonucleotide biosynthesis, IMP => GDP,GTP (module M00050, complete in this genome)
(1) IMP <=> Xanthosine 5'-phosphate. IMP + NAD+ + H2O <=> Xanthosine 5'-phosphate + NADH + H+ (R01130, EC 1.1.1.205). Catalysed by IMP dehydrogenase: guaB (NR989_03250).
(2) Xanthosine 5'-phosphate <=> GMP. ATP + Xanthosine 5'-phosphate + Ammonia <=> AMP + Diphosphate + GMP (R01230, EC 6.3.5.2). Catalysed by GMP synthase (glutamine-hydrolysing): guaA (NR989_03255). Alternatively: ATP + Xanthosine 5'-phosphate + L-Glutamine + H2O <=> AMP + Diphosphate + GMP + L-Glutamate (R01231, EC 6.3.5.2). Catalysed by GMP synthase (glutamine-hydrolysing): guaA.
(3) GMP <=> GDP. ATP + GMP <=> ADP + GDP (R00332, EC 2.7.4.8). Catalysed by guanylate kinase: gmk (NR989_11340).
(4) GDP <=> GTP. ATP + GDP <=> ADP + GTP (R00330, EC 2.7.4.6). Catalysed by nucleoside-diphosphate kinase: ndk.

Pyrimidine ribonucleotide biosynthesis, UMP => UDP/UTP,CDP/CTP (module M00052, complete in this genome)
(1) UMP <=> UDP. ATP + UMP <=> ADP + UDP (R00158, EC 2.7.4.22). Catalysed by uridylate kinase: pyrH (NR989_06040).
(2) UDP <=> UTP. ATP + UDP <=> ADP + UTP (R00156, EC 2.7.4.6). Catalysed by nucleoside-diphosphate kinase: ndk.
(3) UTP <=> CTP. ATP + UTP + Ammonia <=> ADP + Orthophosphate + CTP (R00571, EC 6.3.4.2). Catalysed by CTP synthase: NR989_05925. Alternatively: ATP + UTP + L-Glutamine + H2O <=> ADP + Orthophosphate + CTP + L-Glutamate (R00573, EC 6.3.4.2). Catalysed by CTP synthase: NR989_05925.
(4) CTP <=> CDP. ATP + CDP <=> ADP + CTP (R00570, EC 2.7.4.6). Catalysed by nucleoside-diphosphate kinase: ndk.

Ectoine biosynthesis, aspartate => ectoine (module M00033, complete in this genome)
(1) L-Aspartate <=> 4-Phospho-L-aspartate. Reaction R00480 (NR989_02035, NR989_03375), as in step 1 of module M00016.
(2) 4-Phospho-L-aspartate <=> L-Aspartate 4-semialdehyde. Reaction R02291 (NR989_07800), as in step 2 of module M00016.
(3) L-Aspartate 4-semialdehyde <=> L-2,4-Diaminobutanoate. L-Glutamate + L-Aspartate 4-semialdehyde <=> 2-Oxoglutarate + L-2,4-Diaminobutanoate (R06977, EC 2.6.1.76). Catalysed by diaminobutyrate-2-oxoglutarate transaminase: ectB (NR989_02045).
(4) L-2,4-Diaminobutanoate <=> N(gamma)-Acetyldiaminobutyrate. L-2,4-Diaminobutanoate + Acetyl-CoA <=> N(gamma)-Acetyldiaminobutyrate + CoA (R06978, EC 2.3.1.178). Catalysed by L-2,4-diaminobutyric acid acetyltransferase: ectA (NR989_02050).
(5) N(gamma)-Acetyldiaminobutyrate <=> Ectoine. N(gamma)-Acetyldiaminobutyrate <=> H2O + Ectoine (R06979, EC 4.2.1.108). Catalysed by L-ectoine synthase: NR989_02040.

ADP-LDmanHep biosynthesis, sedoheptulose-7P => ADP-LDmanHep (module M00064, complete in this genome)
(1) Sedoheptulose 7-phosphate <=> D-glycero-beta-D-manno-Heptose 7-phosphate (R05645, EC 5.3.1.28). Catalysed by D-sedoheptulose 7-phosphate isomerase: NR989_02395.
(2) D-glycero-beta-D-manno-Heptose 7-phosphate <=> D-glycero-beta-D-manno-Heptose 1,7-bisphosphate. ATP + D-glycero-beta-D-manno-Heptose 7-phosphate <=> ADP + D-glycero-beta-D-manno-Heptose 1,7-bisphosphate (R05646, EC 2.7.1.167). Catalysed by D-beta-D-heptose 7-phosphate kinase / D-beta-D-heptose 1-phosphate adenosyltransferase: hldE (NR989_02390).
(3) D-glycero-beta-D-manno-Heptose 1,7-bisphosphate <=> D-glycero-beta-D-manno-Heptose 1-phosphate. D-glycero-beta-D-manno-Heptose 1,7-bisphosphate + H2O <=> D-glycero-beta-D-manno-Heptose 1-phosphate + Orthophosphate (R05647, EC 3.1.3.82). Catalysed by D-glycero-D-manno-heptose 1,7-bisphosphate phosphatase: gmhB (NR989_02155).
(4) D-glycero-beta-D-manno-Heptose 1-phosphate <=> ADP-D-glycero-beta-D-manno-heptose. ATP + D-glycero-beta-D-manno-Heptose 1-phosphate <=> Diphosphate + ADP-D-glycero-beta-D-manno-heptose (R05644, EC 2.7.7.70). Catalysed by D-beta-D-heptose 7-phosphate kinase / D-beta-D-heptose 1-phosphate adenosyltransferase: hldE.
(5) ADP-D-glycero-beta-D-manno-heptose <=> ADP-L-glycero-beta-D-manno-heptose (R05176, EC 5.1.3.20). Catalysed by ADP-L-glycero-D-manno-heptose 6-epimerase: rfaD (NR989_08925).

Pentose phosphate pathway, oxidative phase, glucose-6P => ribulose-5P (module M00006, complete in this genome)
(1) beta-D-Glucose 6-phosphate <=> D-Glucono-1,5-lactone 6-phosphate. beta-D-Glucose 6-phosphate + NADP+ <=> D-Glucono-1,5-lactone 6-phosphate + NADPH + H+ (R02736, EC 1.1.1.363, 1.1.1.49). Catalysed by glucose-6-phosphate 1-dehydrogenase: zwf (NR989_11155). Alternatively: beta-D-Glucose 6-phosphate + NAD+ <=> D-Glucono-1,5-lactone 6-phosphate + NADH + H+ (R10907, EC 1.1.1.363). Catalysed by glucose-6-phosphate 1-dehydrogenase: zwf.
(2) D-Glucono-1,5-lactone 6-phosphate <=> 6-Phospho-D-gluconate. D-Glucono-1,5-lactone 6-phosphate + H2O <=> 6-Phospho-D-gluconate (R02035, EC 3.1.1.31). Catalysed by 6-phosphogluconolactonase: pgl (NR989_11150).
(3) 6-Phospho-D-gluconate <=> D-Ribulose 5-phosphate. 6-Phospho-D-gluconate + NADP+ <=> D-Ribulose 5-phosphate + CO2 + NADPH + H+ (R01528, EC 1.1.1.44). Catalysed by 6-phosphogluconate dehydrogenase: gnd (NR989_11160). Alternatively: 6-Phospho-D-gluconate + NAD+ <=> D-Ribulose 5-phosphate + CO2 + NADH + H+ (R10221, EC 1.1.1.343). Catalysed by 6-phosphogluconate dehydrogenase: gnd.

NAD biosynthesis, aspartate => quinolinate => NAD (module M00115, complete in this genome)
(1) L-Aspartate <=> Iminoaspartate. L-Aspartate + Oxygen <=> Iminoaspartate + Hydrogen peroxide (R00481, EC 1.4.3.16). Catalysed by L-aspartate oxidase: nadB (NR989_04495).
(2) Iminoaspartate <=> Quinolinate. Quinolinate + 2 H2O + Orthophosphate <=> Iminoaspartate + Glycerone phosphate (R04292, EC 2.5.1.72). Catalysed by quinolinate synthase: nadA (NR989_06915).
(3) Quinolinate <=> Nicotinate D-ribonucleotide. Nicotinate D-ribonucleotide + Diphosphate + CO2 <=> Quinolinate + 5-Phospho-alpha-D-ribose 1-diphosphate (R03348, EC 2.4.2.19). Catalysed by nicotinate-nucleotide pyrophosphorylase (carboxylating): nadC (NR989_06585).
(4) Nicotinate D-ribonucleotide <=> Deamino-NAD+. ATP + Nicotinate D-ribonucleotide <=> Diphosphate + Deamino-NAD+ (R03005, EC 2.7.7.18). Catalysed by nicotinate-nucleotide adenylyltransferase: nadD (NR989_09515).
(5) Deamino-NAD+ <=> NAD+. ATP + Deamino-NAD+ + L-Glutamine + H2O <=> AMP + Diphosphate + NAD+ + L-Glutamate (R00257, EC 6.3.5.1). Catalysed by NAD+ synthase (glutamine-hydrolysing): NR989_06630.

Coenzyme A biosynthesis, pantothenate => CoA (module M00120, complete in this genome)
(1) Pantothenate <=> D-4'-Phosphopantothenate. ATP + Pantothenate <=> ADP + D-4'-Phosphopantothenate (R03018, EC 2.7.1.33). Catalysed by type III pantothenate kinase: NR989_10435.
(2) D-4'-Phosphopantothenate <=> (R)-4'-Phosphopantothenoyl-L-cysteine. CTP + D-4'-Phosphopantothenate + L-Cysteine <=> CMP + Diphosphate + (R)-4'-Phosphopantothenoyl-L-cysteine (R04231, EC 6.3.2.5). Catalysed by phosphopantothenoylcysteine decarboxylase / phosphopantothenate---cysteine ligase: coaBC (NR989_10255).
(3) (R)-4'-Phosphopantothenoyl-L-cysteine <=> Pantetheine 4'-phosphate. (R)-4'-Phosphopantothenoyl-L-cysteine <=> Pantetheine 4'-phosphate + CO2 (R03269, EC 4.1.1.36). Catalysed by phosphopantothenoylcysteine decarboxylase / phosphopantothenate---cysteine ligase: coaBC.
(4) Pantetheine 4'-phosphate <=> Dephospho-CoA. ATP + Pantetheine 4'-phosphate <=> Diphosphate + Dephospho-CoA (R03035, EC 2.7.7.3). Catalysed by pantetheine-phosphate adenylyltransferase: coaD (NR989_10365).
(5) Dephospho-CoA <=> CoA. ATP + Dephospho-CoA <=> ADP + CoA (R00130, EC 2.7.1.24). Catalysed by dephospho-CoA kinase: coaE (NR989_08335).

Biotin biosynthesis, pimeloyl-ACP/CoA => biotin (module M00123, complete in this genome)
(1) Pimeloyl-[acyl-carrier protein] <=> 8-Amino-7-oxononanoate. Pimeloyl-[acyl-carrier protein] + L-Alanine <=> 8-Amino-7-oxononanoate + Acyl-carrier protein + CO2 (R10124, EC 2.3.1.47). Catalysed by 8-amino-7-oxononanoate synthase: bioF (NR989_00995).
(2) New starting compound: Pimeloyl-CoA <=> 8-Amino-7-oxononanoate. Pimeloyl-CoA + L-Alanine <=> 8-Amino-7-oxononanoate + CoA + CO2 (R03210, EC 2.3.1.47). Catalysed by 8-amino-7-oxononanoate synthase: bioF.
(3) 8-Amino-7-oxononanoate <=> 7,8-Diaminononanoate. S-Adenosyl-L-methionine + 8-Amino-7-oxononanoate <=> S-Adenosyl-4-methylthio-2-oxobutanoate + 7,8-Diaminononanoate (R03231, EC 2.6.1.62). Catalysed by adenosylmethionine---8-amino-7-oxononanoate aminotransferase: NR989_01705.
(4) 7,8-Diaminononanoate <=> Dethiobiotin. ATP + 7,8-Diaminononanoate + CO2 <=> ADP + Orthophosphate + Dethiobiotin (R03182, EC 6.3.3.3). Catalysed by dethiobiotin synthetase: bioD (NR989_01615).
(5) Dethiobiotin <=> Biotin. Dethiobiotin + Sulfur donor + 2 S-Adenosyl-L-methionine + 2 e- + 2 H+ <=> Biotin + 2 L-Methionine + 2 5'-Deoxyadenosine (R01078, EC 2.8.1.6). Catalysed by biotin synthase: bioB (NR989_01000).

Molybdenum cofactor biosynthesis, GTP => molybdenum cofactor (module M00880, complete in this genome)
(1) GTP <=> (8S)-3',8-Cyclo-7,8-dihydroguanosine 5'-triphosphate. GTP + S-Adenosyl-L-methionine + Reduced acceptor <=> (8S)-3',8-Cyclo-7,8-dihydroguanosine 5'-triphosphate + 5'-Deoxyadenosine + L-Methionine + Acceptor (R09394, EC 4.1.99.22). Catalysed by GTP 3',8-cyclase: moaA (NR989_00830).
(2) (8S)-3',8-Cyclo-7,8-dihydroguanosine 5'-triphosphate <=> Precursor Z. (8S)-3',8-Cyclo-7,8-dihydroguanosine 5'-triphosphate + H2O <=> Precursor Z + Diphosphate (R11372, EC 4.6.1.17). Catalysed by cyclic pyranopterin monophosphate synthase: moaC (NR989_00850).
(3) Precursor Z <=> Molybdopterin. Precursor Z + 2 Thiocarboxy-[sulfur-carrier protein] <=> Molybdopterin + 2 Sulfur-carrier protein (R09395, EC 2.8.1.12). Catalysed by molybdopterin synthase catalytic subunit: moaE (NR989_00840).
(4) Molybdopterin <=> Adenylated molybdopterin. ATP + Molybdopterin <=> Diphosphate + Adenylated molybdopterin (R09726, EC 2.7.7.75). Catalysed by molybdopterin adenylyltransferase: mog (NR989_07950).
(5) Adenylated molybdopterin <=> Molybdoenzyme molybdenum cofactor. Adenylated molybdopterin + Molybdate <=> Molybdoenzyme molybdenum cofactor + AMP + H2O (R09735, EC 2.10.1.1). Catalysed by molybdopterin molybdotransferase: NR989_00845.

UDP-ManNAc3NAcA biosynthesis, UDP-GlcNAc => UDP-ManNAc3NAcA (module M01035, complete in this genome)
(1) UDP-N-acetyl-alpha-D-glucosamine <=> UDP-N-acetyl-2-amino-2-deoxy-D-glucuronate. UDP-N-acetyl-alpha-D-glucosamine + 2 NAD+ + H2O <=> UDP-N-acetyl-2-amino-2-deoxy-D-glucuronate + 2 NADH + 2 H+ (R00421, EC 1.1.1.136). Catalysed by UDP-N-acetyl-D-glucosamine/UDP-N-acetyl-D-galactosamine dehydrogenase: NR989_02440.
(2) UDP-N-acetyl-2-amino-2-deoxy-D-glucuronate <=> UDP-2-acetamido-2-deoxy-alpha-D-ribo-hex-3-uluronate. UDP-N-acetyl-2-amino-2-deoxy-D-glucuronate + NAD+ <=> UDP-2-acetamido-2-deoxy-alpha-D-ribo-hex-3-uluronate + NADH + H+ (R10140, EC 1.1.1.335). Catalysed by UDP-N-acetyl-2-amino-2-deoxyglucuronate dehydrogenase: NR989_02445.
(3) UDP-2-acetamido-2-deoxy-alpha-D-ribo-hex-3-uluronate <=> UDP-2-acetamido-3-amino-2,3-dideoxy-alpha-D-glucuronate. UDP-2-acetamido-2-deoxy-alpha-D-ribo-hex-3-uluronate + L-Glutamate <=> UDP-2-acetamido-3-amino-2,3-dideoxy-alpha-D-glucuronate + 2-Oxoglutarate (R10141, EC 2.6.1.98). Catalysed by UDP-2-acetamido-2-deoxy-ribo-hexuluronate aminotransferase: NR989_02455.
(4) UDP-2-acetamido-3-amino-2,3-dideoxy-alpha-D-glucuronate <=> UDP-2,3-diacetamido-2,3-dideoxy-alpha-D-glucuronate. Acetyl-CoA + UDP-2-acetamido-3-amino-2,3-dideoxy-alpha-D-glucuronate <=> CoA + UDP-2,3-diacetamido-2,3-dideoxy-alpha-D-glucuronate (R10100, EC 2.3.1.201). Catalysed by UDP-2-acetamido-3-amino-2,3-dideoxy-glucuronate N-acetyltransferase: NR989_02450.
(5) UDP-2,3-diacetamido-2,3-dideoxy-alpha-D-glucuronate <=> UDP-2,3-diacetamido-2,3-dideoxy-alpha-D-mannuronate (R09600, EC 5.1.3.23). Catalysed by UDP-GlcNAc3NAcA epimerase: wecB (NR989_02545).

Adenine ribonucleotide biosynthesis, IMP => ADP,ATP (module M00049, complete in this genome)
(1) IMP <=> N6-(1,2-Dicarboxyethyl)-AMP. GTP + IMP + L-Aspartate <=> GDP + Orthophosphate + N6-(1,2-Dicarboxyethyl)-AMP (R01135, EC 6.3.4.4). Catalysed by adenylosuccinate synthase: NR989_04890.
(2) N6-(1,2-Dicarboxyethyl)-AMP <=> AMP. N6-(1,2-Dicarboxyethyl)-AMP <=> Fumarate + AMP (R01083, EC 4.3.2.2). Catalysed by adenylosuccinate lyase: purB.
(3) AMP <=> ADP. ATP + AMP <=> 2 ADP (R00127, EC 2.7.4.3). Catalysed by adenylate kinase: adk (NR989_10820).
(4) ADP <=> ATP. ATP + NDP <=> ADP + Nucleoside triphosphate (R00331, EC 2.7.4.6). Catalysed by nucleoside-diphosphate kinase: ndk.

CMP-KDO biosynthesis, ribulose-5P => CMP-KDO (module M00063, complete in this genome)
(1) D-Ribulose 5-phosphate <=> D-Arabinose 5-phosphate. D-Arabinose 5-phosphate <=> D-Ribulose 5-phosphate (R01530, EC 5.3.1.13). Catalysed by arabinose-5-phosphate isomerase: NR989_02380.
(2) D-Arabinose 5-phosphate <=> 3-Deoxy-D-manno-octulosonate 8-phosphate. 3-Deoxy-D-manno-octulosonate 8-phosphate + Orthophosphate <=> Phosphoenolpyruvate + D-Arabinose 5-phosphate + H2O (R03254, EC 2.5.1.55). Catalysed by 2-dehydro-3-deoxyphosphooctonate aldolase (KDO 8-P synthase): kdsA (NR989_05920).
(3) 3-Deoxy-D-manno-octulosonate 8-phosphate <=> 3-Deoxy-D-manno-octulosonate. 3-Deoxy-D-manno-octulosonate 8-phosphate + H2O <=> 3-Deoxy-D-manno-octulosonate + Orthophosphate (R03350, EC 3.1.3.45). Catalysed by 3-deoxy-D-manno-octulosonate 8-phosphate phosphatase (KDO 8-P phosphatase): NR989_02780.
(4) 3-Deoxy-D-manno-octulosonate <=> CMP-3-deoxy-D-manno-octulosonate. CTP + 3-Deoxy-D-manno-octulosonate <=> Diphosphate + CMP-3-deoxy-D-manno-octulosonate (R03351, EC 2.7.7.38). Catalysed by 3-deoxy-manno-octulosonate cytidylyltransferase (CMP-KDO synthetase): kdsB (NR989_04700), kdsB (NR989_11355).
